phospholipid biosynthesis (PE(16:1(9Z)/19:iso)) (PW001760)

Organism: Escherichia coli K-12 MG1655
Source: ECMDB

Reactions of these enzymes among the pathway's metabolites:
1. Dihydroxyacetone phosphate + Hydrogen Ion + NADPH => NADP + Glycerol 3-phosphate; enzyme: Glycerol-3-phosphate dehydrogenase [NAD(P)+] (gpsA)
2. DG(16:1(9Z)/19:1(9Z)/0:0) + Cytidine triphosphate + Hydrogen Ion => CDP-DG(16:1(9Z)/19:1(9Z)) + Pyrophosphate; enzyme: Phosphatidate cytidylyltransferase (cdsA)

Proteins:
1-acyl-sn-glycerol-3-phosphate acyltransferase (plsC, b3018, P26647); Acyl carrier protein (acpP, b1094, P0A6A8); CDP-diacylglycerol--serine O-phosphatidyltransferase (pssA, b2585, P23830); Glycerol-3-phosphate acyltransferase (plsB, b4041, P0A7A7); Glycerol-3-phosphate dehydrogenase [NAD(P)+] (gpsA, b3608, P0A6S7); Phosphatidate cytidylyltransferase (cdsA, b0175, P0ABG1); Phosphatidylserine decarboxylase proenzyme (psd, b4160, P0A8K1)

Metabolites:
CDP-DG(16:1(9Z)/19:1(9Z)); Carbon dioxide; Coenzyme A; Cytidine monophosphate; Cytidine triphosphate; DG(16:1(9Z)/19:1(9Z)/0:0); DG(19:1(9Z)/18:1(9Z)/0:0); Dihydroxyacetone phosphate; Glycerol 3-phosphate; Hydrogen ion; L-Serine; LPA(18:1(9Z)/0:0); NADP; NADPH; Octadecenoyl-CoA (N-C18:1CoA); PE(16:1(9Z)/19:iso); PS(16:1(9Z)/19:iso); Pyrophosphate; Stearoyl-CoA